Generated from BioCyc Pathway/Genome Database (bernardnguyen/RetSynth): oleandomycin activation/inactivation
Organism: an organism or community that the file does not name
5 reactions and 4 genes.

- UDP-alpha-D-glucose + oleandomycin => glucosyl-oleandomycin + UDP + H+ in the CCO-CYTOSOL. oleandomycin glucosyltranferase (EC 2.4.1.-), encoded by (G-14862) or (G-14861).
- glucosyl-oleandomycin [CCO-CYTOSOL] + ATP [CCO-CYTOSOL] + H2O [CCO-CYTOSOL] => glucosyl-oleandomycin [CCO-EXTRACELLULAR] + ADP [CCO-CYTOSOL] + phosphate [CCO-CYTOSOL] + H+ [CCO-CYTOSOL]. ATP phosphohydrolase (steroid-exporting) (EC 3.6.3.-), encoded by G-14879.
- glucosyl-oleandomycin + H2O => oleandomycin + alpha-D-glucopyranose in the CCO-EXTRACELLULAR. RXN-12920-CPD-13949/WATER//OLEANDOMYCIN/ALPHA-GLUCOSE.44. (EC 3.2.1.-), encoded by G-14863.
- glucosyl-oleandomycin + H2O => oleandomycin + beta-D-glucopyranose in the CCO-EXTRACELLULAR. RXN-12920-CPD-13949/WATER//OLEANDOMYCIN/GLC.34. (EC 3.2.1.-), encoded by G-14863.
- glucosyl-oleandomycin + H2O => oleandomycin + D-glucopyranose in the CCO-EXTRACELLULAR. glucosyl-oleandomycin glucohydrolase (EC 3.2.1.-), encoded by G-14863.

Genes: G-14879, G-14862, G-14861, G-14863